Glutamate metabolism in Escherichia coli str. K-12 substr. MG1655
Subsystem of eciML1515-basic (HanhanXioyoge/ECOMAP), a genome-scale metabolic model of Escherichia coli str. K-12 substr. MG1655. It holds 7 reactions and 9 genes.
The model file names no subsystems; reactions are grouped by the subsystem or pathway that their identifiers have in BiGG, VMH, KEGG or MetaCyc, so a group may be only a fragment of its pathway.

- L-Glutamine [periplasm] + H2O [periplasm] + 9.66385 prot_pool [cytosol] => L-Glutamate [periplasm] + Ammonium [periplasm]. Glutaminase (EC 6.3.5.2, 4.3.3.6, 6.3.5.5, 1.4.7.1, 6.3.5.4, 3.5.1.2, 6.3.4.2, 1.4.1.13, 3.5.1.38), encoded by ansB [b2957].
- ATP + L-Glutamate + Ammonium + 4.80593 prot_pool => ADP + L-Glutamine + H+ + Phosphate in the cytosol. Glutamine synthetase (EC 6.3.1.2), encoded by glnA [b3870].
- L-Glutamine + H2O + 0.0921782 prot_pool => L-Glutamate + Ammonium in the cytosol. Glutaminase (EC 6.3.5.2, 4.3.3.6, 6.3.5.5, 1.4.7.1, 6.3.5.4, 3.5.1.2, 6.3.4.2, 1.4.1.13, 3.5.1.38), encoded by glsA [b0485] or glsB [b1524].
- L-Glutamate + H+ + 0.246958 prot_pool => 4-Aminobutanoate + CO2 in the cytosol. Glutamate Decarboxylase (EC 4.1.1.15), encoded by gadA [b3517] or gadB [b1493].
- L-Glutamate + H2O + Nicotinamide adenine dinucleotide phosphate + 0.424177 prot_pool => 2-Oxoglutarate + H+ + Nicotinamide adenine dinucleotide phosphate - reduced + Ammonium in the cytosol. Glutamate dehydrogenase (NADP) (EC 1.4.1.13, 1.4.1.3, 1.4.1.4), encoded by gdhA [b1761] or (gltD [b3213] and gltB [b3212]).
- 2-Oxoglutarate + H+ + Nicotinamide adenine dinucleotide phosphate - reduced + Ammonium + 0.0236399 prot_pool => L-Glutamate + H2O + Nicotinamide adenine dinucleotide phosphate in the cytosol. Glutamate dehydrogenase (NADP) (reversible) (EC 1.4.1.13, 1.4.1.3, 1.4.1.4), encoded by gdhA [b1761] or (gltD [b3213] and gltB [b3212]).
- 2-Oxoglutarate + L-Glutamine + H+ + Nicotinamide adenine dinucleotide phosphate - reduced + 0.171209 prot_pool => 2 L-Glutamate + Nicotinamide adenine dinucleotide phosphate in the cytosol. Glutamate synthase (NADPH) (EC 1.4.1.13), encoded by gltD [b3213] and gltB [b3212].

Genes: glnA, gadA, gadB, gdhA, gltD, gltB, glsA, glsB, ansB